One subsystem of SRR9275420.asm1 (Gibbons-Lab/2021_microbiome_course_data), a genome-scale metabolic model of an organism or community that the file does not name: 88 reactions and 9 genes.
The model file names no subsystems; reactions are grouped by the subsystem or pathway that their identifiers have in BiGG, VMH, KEGG or MetaCyc, so a group may be only a fragment of its pathway.

- 2-Acyl-sn-glycero-3-phosphoethanolamine (n-C12:0) + ATP + Dodecanoate (n-C12:0) -> AMP + Phosphatidylethanolamine (didodecanoyl, n-C12:0) + Diphosphate in the cytosol. 2-acyl-glycerophospho-ethanolamine acyltransferase (n-C12:0), encoded by k141_18_28.
- 2-Acyl-sn-glycero-3-phosphoethanolamine (n-C14:0) + ATP + Tetradecanoate (n-C14:0) -> AMP + Phosphatidylethanolamine (ditetradecanoyl, n-C14:0) + Diphosphate in the cytosol. 2-acyl-glycerophospho-ethanolamine acyltransferase (n-C14:0), encoded by k141_18_28.
- 2-Acyl-sn-glycero-3-phosphoethanolamine (n-C16:0) + ATP + Hexadecanoate (n-C16:0) -> AMP + Phosphatidylethanolamine (dihexadecanoyl, n-C16:0) + Diphosphate in the cytosol. 2-acyl-glycerophospho-ethanolamine acyltransferase (n-C16:0) (EC 2.3.1.40), encoded by k141_18_28.
- 2-Acyl-sn-glycero-3-phosphoethanolamine (n-C18:0) + ATP + Octadecanoate (n-C18:0) -> AMP + Phosphatidylethanolamine (dioctadecanoyl, n-C18:0) + Diphosphate in the cytosol. 2-acyl-glycerophospho-ethanolamine acyltransferase (n-C18:0) (EC 2.3.1.40), encoded by k141_18_28.
- 2-Acyl-sn-glycero-3-phosphoethanolamine (n-C18:1) + ATP + Octadecenoate (n-C18:1) -> AMP + Phosphatidylethanolamine (dioctadec-11-enoyl, n-C18:1) + Diphosphate in the cytosol. 2-acyl-glycerophospho-ethanolamine acyltransferase (n-C18:1), encoded by k141_18_28.
- 2-Acyl-sn-glycero-3-phosphoglycerol (n-C12:0) + ATP + Dodecanoate (n-C12:0) -> AMP + Phosphatidylglycerol (didodecanoyl, n-C12:0) + Diphosphate in the cytosol. 2-acyl-glycerophospho-glycerol acyltransferase (n-C12:0), encoded by k141_18_28.
- 2-Acyl-sn-glycero-3-phosphoglycerol (n-C14:0) + ATP + Tetradecanoate (n-C14:0) -> AMP + Phosphatidylglycerol (ditetradecanoyl, n-C14:0) + Diphosphate in the cytosol. 2-acyl-glycerophospho-glycerol acyltransferase (n-C14:0), encoded by k141_18_28.
- 2-Acyl-sn-glycero-3-phosphoglycerol (n-C16:0) + ATP + Hexadecanoate (n-C16:0) -> AMP + Phosphatidylglycerol (dihexadecanoyl, n-C16:0) + Diphosphate in the cytosol. 2-acyl-glycerophospho-glycerol acyltransferase (n-C16:0), encoded by k141_18_28.
- 2 Phosphatidylglycerol (dihexadecanoyl, n-C16:0) <-> Cardiolipin (tetrahexadecanoyl, n-C16:0) + Glycerol in the cytosol. Cardiolipin synthase (n-C16:0), no gene assigned.
- CDP-1,2-dihexadecanoylglycerol + Phosphatidylglycerol (dihexadecanoyl, n-C16:0) <-> Cardiolipin (tetrahexadecanoyl, n-C16:0) + CMP + H+ in the cytosol. CLS, no gene assigned.
- 2-Acyl-sn-glycero-3-phosphoglycerol (n-C18:0) + ATP + Octadecanoate (n-C18:0) -> AMP + Phosphatidylglycerol (dioctadecanoyl, n-C18:0) + Diphosphate in the cytosol. 2-acyl-glycerophospho-glycerol acyltransferase (n-C18:0), encoded by k141_18_28.
- 2-Acyl-sn-glycero-3-phosphoglycerol (n-C18:1) + ATP + Octadecenoate (n-C18:1) -> AMP + Phosphatidylglycerol (dioctadec-11-enoyl, n-C18:1) + Diphosphate in the cytosol. 2-acyl-glycerophospho-glycerol acyltransferase (n-C18:1), encoded by k141_18_28.
- 1,2-Diacyl-sn-glycerol (ditetradecanoyl, n-C14:0) + ATP -> ADP + H+ + 1,2-ditetradecanoyl-sn-glycerol 3-phosphate in the cytosol. Diacylglycerol kinase (n-C14:0), no gene assigned.
- CTP + H+ + 1,2-ditetradecanoyl-sn-glycerol 3-phosphate -> CDP-1,2-ditetradecanoylglycerol + Diphosphate in the cytosol. CDP-diacylglycerol synthetase (n-C14:0) (EC 2.7.7.41), encoded by k141_32_198.
- CDP-1,2-ditetradecanoylglycerol + Glycerol 3-phosphate -> CMP + H+ + Phosphatidylglycerophosphate (ditetradecanoyl, n-C14:0) in the cytosol. Phosphatidylglycerol synthase (n-C14:0), encoded by k141_21_118 or k141_32_209.
- 1,2-Diacyl-sn-glycerol (ditetradec-7-enoyl, n-C14:1) + ATP -> ADP + H+ + 1,2-ditetradec-7-enoyl-sn-glycerol 3-phosphate in the cytosol. Diacylglycerol kinase (n-C14:1), no gene assigned.
- CTP + H+ + 1,2-ditetradec-7-enoyl-sn-glycerol 3-phosphate -> CDP-1,2-ditetradec-7-enoylglycerol + Diphosphate in the cytosol. CDP-diacylglycerol synthetase (n-C14:1) (EC 2.7.7.41), encoded by k141_32_198.
- CDP-1,2-ditetradec-7-enoylglycerol + Glycerol 3-phosphate -> CMP + H+ + Phosphatidylglycerophosphate (ditetradec-7-enoyl, n-C14:1) in the cytosol. Phosphatidylglycerol synthase (n-C14:1), encoded by k141_21_118 or k141_32_209.
- 1,2-Diacyl-sn-glycerol (dihexadecanoyl, n-C16:0) + ATP -> ADP + H+ + 1,2-dihexadecanoyl-sn-glycerol 3-phosphate in the cytosol. Diacylglycerol kinase (n-C16:0) (EC 2.7.1.107), encoded by k141_26_37.
- CTP + H+ + 1,2-dihexadecanoyl-sn-glycerol 3-phosphate -> CDP-1,2-dihexadecanoylglycerol + Diphosphate in the cytosol. CDP-diacylglycerol synthetase (n-C16:0) (EC 2.7.7.41), encoded by k141_32_198.
- CDP-1,2-dihexadecanoylglycerol + H2O -> CMP + 2 H+ + 1,2-dihexadecanoyl-sn-glycerol 3-phosphate in the cytosol. CDP-Diacylglycerol pyrophostatase (n-C16:0) (EC 3.6.1.26), no gene assigned.
- CDP-1,2-dihexadecanoylglycerol + Glycerol 3-phosphate -> CMP + H+ + Phosphatidylglycerophosphate (dihexadecanoyl, n-C16:0) in the cytosol. Phosphatidylglycerol synthase (n-C16:0) (EC 2.7.8.5), encoded by k141_21_118 or k141_32_209.
- H2O + Phosphatidylglycerophosphate (dihexadecanoyl, n-C16:0) -> Phosphatidylglycerol (dihexadecanoyl, n-C16:0) + Phosphate in the cytosol. Phosphatidylglycerol phosphate phosphatase (n-C16:0) (EC 3.1.3.27), encoded by k141_29_8.
- 1,2-Diacyl-sn-glycerol (dihexadec-9-enoyl, n-C16:1) + ATP -> ADP + H+ + 1,2-dihexadec-9-enoyl-sn-glycerol 3-phosphate in the cytosol. Diacylglycerol kinase (n-C16:1), no gene assigned.
- CTP + H+ + 1,2-dihexadec-9-enoyl-sn-glycerol 3-phosphate -> CDP-1,2-dihexadec-9-enoylglycerol + Diphosphate in the cytosol. CDP-diacylglycerol synthetase (n-C16:1) (EC 2.7.7.41), encoded by k141_32_198.
- CDP-1,2-dihexadec-9-enoylglycerol + Glycerol 3-phosphate -> CMP + H+ + Phosphatidylglycerophosphate (dihexadec-9-enoyl, n-C16:1) in the cytosol. Phosphatidylglycerol synthase (n-C16:1) (EC 2.7.8.5), encoded by k141_21_118 or k141_32_209.
- 1,2-Diacyl-sn-glycerol (dioctadecanoyl, n-C18:0) + ATP -> ADP + H+ + 1,2-dioctadecanoyl-sn-glycerol 3-phosphate in the cytosol. Diacylglycerol kinase (n-C18:0), no gene assigned.
- CTP + H+ + 1,2-dioctadecanoyl-sn-glycerol 3-phosphate -> CDP-1,2-dioctadecanoylglycerol + Diphosphate in the cytosol. CDP-diacylglycerol synthetase (n-C18:0) (EC 2.7.7.41), encoded by k141_32_198.
- CDP-1,2-dioctadecanoylglycerol + Glycerol 3-phosphate -> CMP + H+ + Phosphatidylglycerophosphate (dioctadecanoyl, n-C18:0) in the cytosol. Phosphatidylglycerol synthase (n-C18:0) (EC 2.7.8.5), encoded by k141_21_118 or k141_32_209.
- 1,2-Diacyl-sn-glycerol (dioctadec-11-enoyl, n-C18:1) + ATP -> ADP + H+ + 1,2-dioctadec-11-enoyl-sn-glycerol 3-phosphate in the cytosol. Diacylglycerol kinase (n-C18:1), no gene assigned.
- CTP + H+ + 1,2-dioctadec-11-enoyl-sn-glycerol 3-phosphate -> CDP-1,2-dioctadec-11-enoylglycerol + Diphosphate in the cytosol. CDP-diacylglycerol synthetase (n-C18:1) (EC 2.7.7.41), encoded by k141_32_198.
- CDP-1,2-dioctadec-11-enoylglycerol + Glycerol 3-phosphate -> CMP + H+ + Phosphatidylglycerophosphate (dioctadec-11-enoyl, n-C18:1) in the cytosol. Phosphatidylglycerol synthase (n-C18:1) (EC 2.7.8.5), encoded by k141_21_118 or k141_32_209.
- Dihydroxyacetone phosphate + H+ + NADH <-> Glycerol 3-phosphate + NAD+ in the cytosol. Glycerol 3 phosphate dehydrogenase  NAD (EC 1.1.1.8, 1.1.1.94), encoded by k141_25_35.
- Dodecanoyl-ACP (n-C12:0ACP) + Glycerol 3-phosphate -> 1-dodecanoyl-sn-glycerol 3-phosphate + Acyl carrier protein in the cytosol. Glycerol-3-phosphate acyltransferase (C12:0) (EC 2.3.1.15), no gene assigned.
- 1-dodecanoyl-sn-glycerol 3-phosphate + Dodecanoyl-ACP (n-C12:0ACP) -> Acyl carrier protein + 1,2-didodecanoyl-sn-glycerol 3-phosphate in the cytosol. 1-tetradecanoyl-sn-glycerol 3-phosphate O-acyltransferase (n-C12:0) (EC 2.3.1.51), encoded by k141_21_107.
- CTP + H+ + 1,2-didodecanoyl-sn-glycerol 3-phosphate -> CDP-1,2-didodecanoylglycerol + Diphosphate in the cytosol. CDP-diacylglycerol synthetase (n-C12:0) (EC 2.7.7.41), encoded by k141_32_198.
- CDP-1,2-didodecanoylglycerol + Glycerol 3-phosphate -> CMP + H+ + Phosphatidylglycerophosphate (didodecanoyl, n-C12:0) in the cytosol. Phosphatidylglycerol synthase (n-C12:0) (EC 2.7.8.5), encoded by k141_21_118 or k141_32_209.
- Glycerol 3-phosphate + Cis-tetradec-7-enoyl-[acyl-carrier protein] (n-C14:1) -> 1-tetradec-7-enoyl-sn-glycerol 3-phosphate + Acyl carrier protein in the cytosol. Glycerol-3-phosphate acyltransferase (C14:1) (EC 2.3.1.15), no gene assigned.
- 1-tetradec-7-enoyl-sn-glycerol 3-phosphate + Cis-tetradec-7-enoyl-[acyl-carrier protein] (n-C14:1) -> Acyl carrier protein + 1,2-ditetradec-7-enoyl-sn-glycerol 3-phosphate in the cytosol. 1-tetradec-7-enoyl-sn-glycerol 3-phosphate O-acyltransferase (n-C14:1) (EC 2.3.1.51), encoded by k141_21_107.
- Glycerol 3-phosphate + Cis-hexadec-9-enoyl-[acyl-carrier protein] (n-C16:1) -> 1-hexadec-9-enoyl-sn-glycerol 3-phosphate + Acyl carrier protein in the cytosol. Glycerol-3-phosphate acyltransferase (C16:1) (EC 2.3.1.15), no gene assigned.
- 1-hexadec-9-enoyl-sn-glycerol 3-phosphate + Cis-hexadec-9-enoyl-[acyl-carrier protein] (n-C16:1) -> Acyl carrier protein + 1,2-dihexadec-9-enoyl-sn-glycerol 3-phosphate in the cytosol. 1-hexadec-7-enoyl-sn-glycerol 3-phosphate O-acyltransferase (n-C16:1) (EC 2.3.1.51), encoded by k141_21_107.
- Sn-Glycero-3-phosphocholine + H2O -> Choline + Glycerol 3-phosphate + H+ in the cytosol. Glycerophosphodiester phosphodiesterase (Glycerophosphocholine) (EC 3.1.4.2, 3.1.4.46), encoded by k141_26_25.
- Sn-Glycero-3-phosphoethanolamine + H2O -> Ethanolamine + Glycerol 3-phosphate + H+ in the cytosol. Glycerophosphodiester phosphodiesterase (Glycerophosphoethanolamine) (EC 3.1.4.2, 3.1.4.46), encoded by k141_26_25.
- Sn-Glycero-3-phospho-1-inositol + H2O -> Glycerol 3-phosphate + H+ + Myo-Inositol in the cytosol. Glycerophosphodiester phosphodiesterase (Glycerophosphoinositol) (EC 3.1.4.44), encoded by k141_26_25.
- 2-Acyl-sn-glycero-3-phosphoglycerol (n-C14:1) + H2O -> Glycerophosphoglycerol + H+ + Tetradecenoate (n-C14:1) in the cytosol. Lysophospholipase L2 (2-acylglycerophosphoglycerol, n-C14:1), no gene assigned.
- Glycerophosphoglycerol + H2O -> Glycerol 3-phosphate + Glycerol + H+ in the cytosol. Glycerophosphodiester phosphodiesterase (Glycerophosphoglycerol) (EC 3.1.4.46), encoded by k141_26_25.
- 2-Acyl-sn-glycero-3-phosphoethanolamine (n-C14:1) + ATP + Tetradecenoate (n-C14:1) -> AMP + Phosphatidylethanolamine (ditetradec-7-enoyl, n-C14:1) + Diphosphate in the cytosol. 2-acyl-glycerophospho-ethanolamine acyltransferase (n-C14:1), encoded by k141_18_28.
- 2-Acyl-sn-glycero-3-phosphoglycerol (n-C14:1) + ATP + Tetradecenoate (n-C14:1) -> AMP + Phosphatidylglycerol (ditetradec-7-enoyl, n-C14:1) + Diphosphate in the cytosol. 2-acyl-glycerophospho-glycerol acyltransferase (n-C14:1), encoded by k141_18_28.
- 2-Acyl-sn-glycero-3-phosphoglycerol (n-C16:1) + H2O -> Glycerophosphoglycerol + H+ + Hexadecenoate (n-C16:1) in the cytosol. Lysophospholipase L2 (2-acylglycerophosphoglycerol, n-C16:1), no gene assigned.
- 2-Acyl-sn-glycero-3-phosphoethanolamine (n-C16:1) + ATP + Hexadecenoate (n-C16:1) -> AMP + Phosphatidylethanolamine (dihexadec-9enoyl, n-C16:1) + Diphosphate in the cytosol. 2-acyl-glycerophospho-ethanolamine acyltransferase (n-C16:1), encoded by k141_18_28.
- 2-Acyl-sn-glycero-3-phosphoglycerol (n-C16:1) + ATP + Hexadecenoate (n-C16:1) -> AMP + Phosphatidylglycerol (dihexadec-9-enoyl, n-C16:1) + Diphosphate in the cytosol. 2-acyl-glycerophospho-glycerol acyltransferase (n-C16:1), encoded by k141_18_28.
- H2O + 1,2-ditetradec-7-enoyl-sn-glycerol 3-phosphate -> 1,2-Diacyl-sn-glycerol (ditetradec-7-enoyl, n-C14:1) + Phosphate in the periplasm. Phosphatidate phosphatase (periplasmic, n-C14:1), no gene assigned.
- H2O + 1,2-dihexadecanoyl-sn-glycerol 3-phosphate -> 1,2-Diacyl-sn-glycerol (dihexadecanoyl, n-C16:0) + Phosphate in the periplasm. Phosphatidate phosphatase (periplasmic, n-C16:0) (EC 3.1.3.4), no gene assigned.
- H2O + 1,2-dihexadec-9-enoyl-sn-glycerol 3-phosphate -> 1,2-Diacyl-sn-glycerol (dihexadec-9-enoyl, n-C16:1) + Phosphate in the periplasm. Phosphatidate phosphatase (periplasmic, n-C16:1), no gene assigned.
- H2O + Phosphatidylglycerophosphate (didodecanoyl, n-C12:0) -> Phosphatidylglycerol (didodecanoyl, n-C12:0) + Phosphate in the periplasm. Phosphatidylglycerol phosphate phosphatase (periplasm, n-C14:0) (EC 3.1.3.27), no gene assigned.
- H2O + Phosphatidylglycerol (didodecanoyl, n-C12:0) -> 2-Acyl-sn-glycero-3-phosphoglycerol (n-C12:0) + Dodecanoate (n-C12:0) + H+ in the periplasm. Phospholipase A1 (phosphatidylglycerol, n-C12:0) (periplasm), no gene assigned.
- H2O + Phosphatidylglycerol (didodecanoyl, n-C12:0) -> 1-Acyl-sn-glycero-3-phosphoglycerol (n-C12:0) + Dodecanoate (n-C12:0) + H+ in the periplasm. Phospholipase A2 (phosphatidylglycerol, n-C12:0) (periplasm), no gene assigned.
- 1-Acyl-sn-glycero-3-phosphoglycerol (n-C12:0) + H2O -> Dodecanoate (n-C12:0) + Glycerophosphoglycerol + H+ in the periplasm. Lysophospholipase L1 (2-acylglycerophosphoglycerol, n-C12:0) (periplasm), no gene assigned.
- H2O + Phosphatidylglycerophosphate (ditetradecanoyl, n-C14:0) -> Phosphatidylglycerol (ditetradecanoyl, n-C14:0) + Phosphate in the periplasm. Phosphatidylglycerol phosphate phosphatase (periplasm, n-C14:0), no gene assigned.
- 2 Phosphatidylglycerol (ditetradecanoyl, n-C14:0) <-> Cardiolipin (tetratetradecanoyl, n-C14:0) + Glycerol in the periplasm. Cardiolipin synthase (periplasmic, n-C14:0), no gene assigned.
- Cardiolipin (tetratetradecanoyl, n-C14:0) + H2O -> H+ + 1,2-ditetradecanoyl-sn-glycerol 3-phosphate + Phosphatidylglycerol (ditetradecanoyl, n-C14:0) in the periplasm. Cardiolipin hydrolase (periplasm, n-C14:0), no gene assigned.
- H2O + 1,2-ditetradecanoyl-sn-glycerol 3-phosphate -> 1,2-Diacyl-sn-glycerol (ditetradecanoyl, n-C14:0) + Phosphate in the periplasm. Phosphatidate phosphatase (periplasmic, n-C14:0), no gene assigned.
- H2O + Phosphatidylglycerol (ditetradecanoyl, n-C14:0) -> 2-Acyl-sn-glycero-3-phosphoglycerol (n-C14:0) + H+ + Tetradecanoate (n-C14:0) in the periplasm. Phospholipase A1 (phosphatidylglycerol, n-C14:0) (periplasm), no gene assigned.
- 2 Phosphatidylglycerol (dioctadecanoyl, n-C18:0) <-> Cardiolipin (tetraoctadecanoyl, n-C18:0) + Glycerol in the periplasm. Cardiolipin synthase (periplasmic, n-C18:0), no gene assigned.
- Cardiolipin (tetraoctadecanoyl, n-C18:0) + H2O -> H+ + 1,2-dioctadecanoyl-sn-glycerol 3-phosphate + Phosphatidylglycerol (dioctadecanoyl, n-C18:0) in the periplasm. Cardiolipin hydrolase (periplasm, n-C18:0), no gene assigned.
- H2O + 1,2-dioctadecanoyl-sn-glycerol 3-phosphate -> 1,2-Diacyl-sn-glycerol (dioctadecanoyl, n-C18:0) + Phosphate in the periplasm. Phosphatidate phosphatase (periplasmic, n-C18:0), no gene assigned.
- H2O + Phosphatidylglycerol (dioctadecanoyl, n-C18:0) -> 2-Acyl-sn-glycero-3-phosphoglycerol (n-C18:0) + H+ + Octadecanoate (n-C18:0) in the periplasm. Phospholipase A1 (phosphatidylglycerol, n-C18:0) (periplasm), no gene assigned.
- 2 Phosphatidylglycerol (dioctadec-11-enoyl, n-C18:1) <-> Cardiolipin (tetraoctadec-11-enoyl, n-C18:1) + Glycerol in the periplasm. Cardiolipin synthase (periplasmic, n-C18:1), no gene assigned.
- Cardiolipin (tetraoctadec-11-enoyl, n-C18:1) + H2O -> H+ + 1,2-dioctadec-11-enoyl-sn-glycerol 3-phosphate + Phosphatidylglycerol (dioctadec-11-enoyl, n-C18:1) in the periplasm. Cardiolipin hydrolase (periplasm, n-C18:1), no gene assigned.
- H2O + 1,2-dioctadec-11-enoyl-sn-glycerol 3-phosphate -> 1,2-Diacyl-sn-glycerol (dioctadec-11-enoyl, n-C18:1) + Phosphate in the periplasm. Phosphatidate phosphatase (periplasmic, n-C18:1), no gene assigned.
- H2O + Phosphatidylglycerol (dioctadec-11-enoyl, n-C18:1) -> 2-Acyl-sn-glycero-3-phosphoglycerol (n-C18:1) + H+ + Octadecenoate (n-C18:1) in the periplasm. Phospholipase A1 (phosphatidylglycerol, n-C18:1) (periplasm), no gene assigned.
- H2O + Phosphatidylglycerophosphate (ditetradec-7-enoyl, n-C14:1) -> Phosphatidylglycerol (ditetradec-7-enoyl, n-C14:1) + Phosphate in the periplasm. Phosphatidylglycerol phosphate phosphatase (periplasm, n-C14:1), no gene assigned.
- H2O + Phosphatidylglycerol (ditetradec-7-enoyl, n-C14:1) -> 2-Acyl-sn-glycero-3-phosphoglycerol (n-C14:1) + H+ + Tetradecenoate (n-C14:1) in the periplasm. Phospholipase A1 (phosphatidylglycerol, n-C14:1) (periplasm), no gene assigned.
- H2O + Phosphatidylglycerophosphate (dihexadecanoyl, n-C16:0) -> Phosphatidylglycerol (dihexadecanoyl, n-C16:0) + Phosphate in the periplasm. Phosphatidylglycerol phosphate phosphatase (periplasm, n-C16:0) (EC 3.1.3.27), no gene assigned.
- H2O + Phosphatidylglycerol (dihexadecanoyl, n-C16:0) -> 2-Acyl-sn-glycero-3-phosphoglycerol (n-C16:0) + H+ + Hexadecanoate (n-C16:0) in the periplasm. Phospholipase A1 (phosphatidylglycerol, n-C16:0) (periplasm), no gene assigned.
- H2O + Phosphatidylglycerophosphate (dihexadec-9-enoyl, n-C16:1) -> Phosphatidylglycerol (dihexadec-9-enoyl, n-C16:1) + Phosphate in the periplasm. Phosphatidylglycerol phosphate phosphatase (periplasm, n-C16:1) (EC 3.1.3.27), no gene assigned.
- H2O + Phosphatidylglycerol (dihexadec-9-enoyl, n-C16:1) -> 2-Acyl-sn-glycero-3-phosphoglycerol (n-C16:1) + H+ + Hexadecenoate (n-C16:1) in the periplasm. Phospholipase A1 (phosphatidylglycerol, n-C16:1) (periplasm), no gene assigned.
- H2O + Phosphatidylglycerophosphate (dioctadecanoyl, n-C18:0) -> Phosphatidylglycerol (dioctadecanoyl, n-C18:0) + Phosphate in the periplasm. Phosphatidylglycerol phosphate phosphatase (periplasm, n-C18:0) (EC 3.1.3.27), no gene assigned.
- H2O + Phosphatidylglycerophosphate (dioctadec-11-enoyl, n-C18:1) -> Phosphatidylglycerol (dioctadec-11-enoyl, n-C18:1) + Phosphate in the periplasm. Phosphatidylglycerol phosphate phosphatase (periplasm, n-C18:1) (EC 3.1.3.27), no gene assigned.
- H2O + Phosphatidylethanolamine (didodecanoyl, n-C12:0) -> 2-Acyl-sn-glycero-3-phosphoethanolamine (n-C12:0) + Dodecanoate (n-C12:0) + H+ in the periplasm. Phospholipase A1 (phosphatidylethanolamine, n-C12:0) (periplasm), no gene assigned.
- H2O + Phosphatidylethanolamine (ditetradecanoyl, n-C14:0) -> 2-Acyl-sn-glycero-3-phosphoethanolamine (n-C14:0) + H+ + Tetradecanoate (n-C14:0) in the periplasm. Phospholipase A1 (phosphatidylethanolamine, n-C14:0) (periplasm), no gene assigned.
- H2O + Phosphatidylethanolamine (ditetradec-7-enoyl, n-C14:1) -> 2-Acyl-sn-glycero-3-phosphoethanolamine (n-C14:1) + H+ + Tetradecenoate (n-C14:1) in the periplasm. Phospholipase A1 (phosphatidylethanolamine, n-C14:1) (periplasm), no gene assigned.
- H2O + Phosphatidylethanolamine (dihexadecanoyl, n-C16:0) -> 2-Acyl-sn-glycero-3-phosphoethanolamine (n-C16:0) + H+ + Hexadecanoate (n-C16:0) in the periplasm. Phospholipase A1 (phosphatidylethanolamine, n-C16:0) (periplasm) (EC 3.1.1.32), no gene assigned.
- H2O + Phosphatidylethanolamine (dihexadec-9enoyl, n-C16:1) -> 2-Acyl-sn-glycero-3-phosphoethanolamine (n-C16:1) + H+ + Hexadecenoate (n-C16:1) in the periplasm. Phospholipase A1 (phosphatidylethanolamine, n-C16:1) (periplasm), no gene assigned.
- H2O + Phosphatidylethanolamine (dioctadecanoyl, n-C18:0) -> 2-Acyl-sn-glycero-3-phosphoethanolamine (n-C18:0) + H+ + Octadecanoate (n-C18:0) in the periplasm. Phospholipase A1 (phosphatidylethanolamine, n-C18:0) (periplasm) (EC 3.1.1.32), no gene assigned.
- H2O + Phosphatidylethanolamine (dioctadec-11-enoyl, n-C18:1) -> 2-Acyl-sn-glycero-3-phosphoethanolamine (n-C18:1) + H+ + Octadecenoate (n-C18:1) in the periplasm. Phospholipase A1 (phosphatidylethanolamine, n-C18:1) (periplasm), no gene assigned.
- H2O + 1,2-didodecanoyl-sn-glycerol 3-phosphate -> 1-dodecanoyl-sn-glycerol 3-phosphate + Dodecanoate (n-C12:0) + H+ in the periplasm. Phospholipase A2 (phosphatidate, n-C12:0) (periplasm) (EC 3.1.1.4), no gene assigned.
- 1-dodecanoyl-sn-glycerol 3-phosphate + H2O -> Dodecanoate (n-C12:0) + Glycerol 3-phosphate + H+ in the periplasm. Lysophospholipase L1 (2-acylglycerophosphotidate, n-C12:0) (periplasm) (EC 3.1.1.5), no gene assigned.

Subsystem: Glycerophospholipid metabolism